One subsystem of SRR9275410.asm1 (Gibbons-Lab/2021_microbiome_course_data), a genome-scale metabolic model of an organism or community that the file does not name: 7 reactions and 6 genes.
The model file names no subsystems; reactions are grouped by the subsystem or pathway that their identifiers have in BiGG, VMH, KEGG or MetaCyc, so a group may be only a fragment of its pathway.

- ATP + Coenzyme A + Hexadecanoate (n-C16:0) → AMP + Palmitoyl-CoA (n-C16:0CoA) + Diphosphate in the cytosol. Fatty acid  CoA ligase  hexadecanoate (EC 6.2.1.3), encoded by k141_14_15 or k141_18_11 or k141_46_49 or k141_79_45 or k141_7_18.
- ATP + Coenzyme A + Hexadecenoate (n-C16:1) → AMP + Hexadecenoyl-CoA (n-C16:1CoA) + Diphosphate in the cytosol. Fatty acid  CoA ligase  hexadecenoate, encoded by k141_14_15 or k141_18_11 or k141_46_49 or k141_79_45 or k141_7_18.
- ATP + Coenzyme A + Octadecanoate (n-C18:0) → AMP + Diphosphate + Stearoyl-CoA (n-C18:0CoA) in the cytosol. Fatty acid  CoA ligase  octadecanoate (EC 6.2.1.3), encoded by k141_14_15 or k141_18_11 or k141_46_49 or k141_79_45 or k141_7_18.
- ATP + Coenzyme A + Octadecenoate (n-C18:1) → AMP + Octadecenoyl-CoA (n-C18:1CoA) + Diphosphate in the cytosol. Fatty acid  CoA ligase  octadecenoate, encoded by k141_14_15 or k141_14_82 or k141_18_11 or k141_46_49 or k141_79_45 or k141_7_18.
- ATP + Coenzyme A + Vaccenic acid → AMP + Diphosphate + Vaccenyl coenzyme A in the cytosol. Fatty-acid--CoA ligase, encoded by k141_14_15 or k141_7_18.
- ATP + Coenzyme A + Linoleic acid (all cis C18:2) n-6 → AMP + Linoleic coenzyme A + Diphosphate in the cytosol. Linoleic acid:CoA ligase (AMP-forming) (EC 6.2.1.3), encoded by k141_14_15 or k141_18_11 or k141_46_49 or k141_79_45 or k141_7_18.
- ATP + Coenzyme A + Octanoate (n-C8:0) → AMP + Octanoyl-CoA (n-C8:0CoA) + Diphosphate in the cytosol. Fatty-acid--CoA ligase (octanoate) (EC 6.2.1.3), encoded by k141_14_15 or k141_18_11 or k141_46_49 or k141_79_45 or k141_7_18.

Subsystem: Fatty acid activation